AGORA2 Blautia nov ERR1204065: Lysine metabolism
Organism: Blautia nov ERR1204065
6 reactions and 5 genes.

- LL-2,6-Diaminoheptanedioate + 2-Oxoglutarate <-> L-glutamate + H2O + H+ + 2,3,4,5-Tetrahydrodipicolinate in the cytosol. L,L-diaminopimelate aminotransferase (EC 2.6.1.83), encoded by ERR1204065.contigs.RAST.CDS.3367.
- 2-Oxoglutarate + N-Succinyl-LL-2,6-diaminoheptanedioate <-> L-glutamate + N-Succinyl-2-L-amino-6-oxoheptanedioate in the cytosol. succinyldiaminopimelate transaminase (EC 2.6.1.17), encoded by ERR1204065.contigs.RAST.CDS.1441.
- LL-2,6-Diaminoheptanedioate <-> meso-2,6-Diaminoheptanedioate in the cytosol. diaminopimelate epimerase (EC 5.1.1.7), encoded by ERR1204065.contigs.RAST.CDS.598.
- meso-2,6-Diaminoheptanedioate + H+ -> CO2 + L-lysine in the cytosol. diaminopimelate decarboxylase (EC 4.1.1.20), encoded by ERR1204065.contigs.RAST.CDS.1317.
- H+ + L-lysine -> 1,5-Diaminopentane + CO2 in the cytosol. lysine decarboxylase (EC 4.1.1.18), encoded by ERR1204065.contigs.RAST.CDS.999.
- L-2-Amino-6-oxopimelate -> H2O + H+ + 2,3,4,5-Tetrahydrodipicolinate in the cytosol. L-2-Amino-6-oxopimelate conversion to 2,3,4,5-Tetrahydrodipicolinate (spontaneous), no gene assigned.